A KEGG organism pathway
Organism: Fructilactobacillus hinvesii (Prokaryotes > Bacteria > Bacilli > Fructilactobacillus)
The steps and any description are KEGG's general ones. This genome's genes are matched to them by orthology.

Reactions:
* Acetaldehyde => Acetyl-CoA. Acetaldehyde + CoA + NAD+ <=> Acetyl-CoA + NADH + H+ (R00228, EC 1.2.1.10). Catalysed by acetaldehyde dehydrogenase / alcohol dehydrogenase: adhE (M3M39_00255).
* 1-Hydroxymethylnaphthalene => 1-Naphthaldehyde. 1-Hydroxymethylnaphthalene + NAD+ <=> 1-Naphthaldehyde + NADH + H+ (R06917, EC 1.1.1.1). Catalysed by acetaldehyde dehydrogenase / alcohol dehydrogenase: adhE; alcohol dehydrogenase, propanol-preferring: adhP (M3M39_00260).
* (2-Naphthyl)methanol => 2-Naphthaldehyde. (2-Naphthyl)methanol + NAD+ <=> 2-Naphthaldehyde + NADH + H+ (R06927, EC 1.1.1.1). Catalysed by acetaldehyde dehydrogenase / alcohol dehydrogenase: adhE; alcohol dehydrogenase, propanol-preferring: adhP.

Name of this pathway: Degradation of aromatic compounds - Fructilactobacillus hinvesii
KEGG pathway fhin01220
Class: Pathway map
